Pathway: Degradation of aromatic compounds - Streptococcus sp. VT 162
KEGG pathway stv01220
Organism: Streptococcus sp. VT 162 (Prokaryotes > Bacteria > Bacilli > Streptococcus)
Projected from a reference pathway through KEGG orthologs, so not all of it need apply to this organism.
Class: Pathway map

[Reactions]
* Catechol => 2-Hydroxymuconate semialdehyde. Catechol + Oxygen <=> 2-Hydroxymuconate semialdehyde (R00816, EC 1.13.11.2). Catalysed by catechol 2,3-dioxygenase: V470_00345.
* 2-Hydroxymuconate <=> gamma-Oxalocrotonate (R03966, EC 5.3.2.6). Catalysed by 4-oxalocrotonate tautomerase: V470_04905.
* Acetaldehyde => Acetyl-CoA. Acetaldehyde + CoA + NAD+ <=> Acetyl-CoA + NADH + H+ (R00228, EC 1.2.1.10). Catalysed by acetaldehyde dehydrogenase / alcohol dehydrogenase: V470_00920.
* 4-Methylcatechol => 2-Hydroxy-5-methyl-cis,cis-muconic semialdehyde. 4-Methylcatechol + Oxygen <=> 2-Hydroxy-5-methyl-cis,cis-muconic semialdehyde (R05295, EC 1.13.11.2). Catalysed by catechol 2,3-dioxygenase: V470_00345.
* 2-Hydroxy-5-methyl-cis,cis-muconate <=> 2-Oxo-5-methyl-cis-muconate (R05389, EC 5.3.2.6). Catalysed by 4-oxalocrotonate tautomerase: V470_04905.
* 2,3-Dihydroxytoluene => 2-Hydroxy-6-keto-2,4-heptadienoate. 2,3-Dihydroxytoluene + Oxygen <=> 2-Hydroxy-6-keto-2,4-heptadienoate (R04089, EC 1.13.11.2). Catalysed by catechol 2,3-dioxygenase: V470_00345.
* 3-Vinylcatechol => 2-Hydroxy-6-oxoocta-2,4,7-trienoate. 3-Vinylcatechol + Oxygen <=> 2-Hydroxy-6-oxoocta-2,4,7-trienoate (R05404, EC 1.13.11.2). Catalysed by catechol 2,3-dioxygenase: V470_00345.
* 1-Hydroxymethylnaphthalene => 1-Naphthaldehyde. 1-Hydroxymethylnaphthalene + NAD+ <=> 1-Naphthaldehyde + NADH + H+ (R06917, EC 1.1.1.1). Catalysed by acetaldehyde dehydrogenase / alcohol dehydrogenase: V470_00920.
* (2-Naphthyl)methanol => 2-Naphthaldehyde. (2-Naphthyl)methanol + NAD+ <=> 2-Naphthaldehyde + NADH + H+ (R06927, EC 1.1.1.1). Catalysed by acetaldehyde dehydrogenase / alcohol dehydrogenase: V470_00920.
